Organism: Mus musculus
Category: Metabolic

Summary:
A triglyceride (TG, triacylglycerol, TAG, or triacylglyceride) is an ester derived from glycerol and three fatty acids. Triglycerides are the main constituents of body fat in humans and other animals, as well as vegetable fat. They are also present in the blood to enable the bidirectional transference of adipose fat and blood glucose from the liver, and are a major component of human skin oils (Wikipedia). De novo biosynthesis of triglycerides is also known as the phosphatidic acid pathway, and it is mainly associated with the liver and adipose tissue. All membrane-localized enzymes are coloured dark green in the image. First, dihydroxyacetone phosphate (or glycerone phosphate) from glycolysis is used by the cytosolic enzyme glycerol-3-phosphate dehydrogenase [NAD(+)] to synthesize sn-glycerol 3-phosphate. Second, the mitochondrial outer membrane enzyme glycerol-3-phosphate acyltransferase esterifies an acyl-group to the sn-1 position of sn-glycerol 3-phosphate to form 1-acyl-sn-glycerol 3-phosphate (lysophosphatidic acid or LPA). The next three steps are localized to the endoplasmic reticulum membrane. The enzyme 1-acyl-sn-glycerol-3-phosphate acyltransferase converts LPA into phosphatidic acid (1,2-diacyl-sn-glycerol 3-phosphate) by esterifying an acyl-group to the sn-2 position of the glycerol backbone. Next, magnesium-dependent phosphatidate phosphatase catalyzes the conversion of phosphatidic acid into diacylglycerol. Last, the enzyme diacylglycerol O-acyltransferase synthesizes triacylglycerol from diacylglycerol and a fatty acyl-CoA.

Reactions and transport:
1. NADH + Dihydroxyacetone phosphate + Hydrogen Ion => NAD + Glycerol 3-phosphate; catalyst: Glycerol-3-phosphate dehydrogenase [NAD(+)], cytoplasmic (Gpd1)
2. alpha-Linolenoyl-CoA + Glycerol 3-phosphate => Coenzyme A + LPA(18:3(9Z,12Z,15Z)/0:0); catalyst: Glycerol-3-phosphate acyltransferase 1, mitochondrial (Gpam)
3. Transport: LPA(18:3(9Z,12Z,15Z)/0:0) [Mitochondrial Outer Membrane] => LPA(18:3(9Z,12Z,15Z)/0:0) [Endoplasmic Reticulum Membrane]
4. LPA(18:3(9Z,12Z,15Z)/0:0) + Eicosadienoyl-CoA => Coenzyme A + PA(18:3(9Z,12Z,15Z)/20:2(11Z,14Z)); catalyst: 1-acyl-sn-glycerol-3-phosphate acyltransferase beta (Agpat2)
5. Water + PA(18:3(9Z,12Z,15Z)/20:2(11Z,14Z)) => DG(18:3(9Z,12Z,15Z)/20:2(11Z,14Z)/0:0) + Phosphate; catalyst: Phosphatidate phosphatase LPIN1 (Lpin1)
6. DG(18:3(9Z,12Z,15Z)/20:2(11Z,14Z)/0:0) + Eicosatetraenoyl-CoA => Coenzyme A + TG(18:3(9Z,12Z,15Z)/20:2(11Z,14Z)/20:4(8Z,11Z,14Z,17Z)); catalyst: Diacylglycerol O-acyltransferase 1 (Dgat1)

Linked pathways:
Glycolysis via Dihydroxyacetone phosphate

Proteins:
Diacylglycerol O-acyltransferase 1 (Dgat1, Q9Z2A7); Glycerol-3-phosphate acyltransferase 1, mitochondrial (Gpam, Q61586); Phosphatidate phosphatase LPIN1 (Lpin1, Q91ZP3); 1-acyl-sn-glycerol-3-phosphate acyltransferase beta (Agpat2, Q8K3K7); Glycerol-3-phosphate dehydrogenase [NAD(+)], cytoplasmic (Gpd1, P13707)

Metabolites:
Coenzyme A; DG(18:3(9Z,12Z,15Z)/20:2(11Z,14Z)/0:0); Dihydroxyacetone phosphate; Eicosadienoyl-CoA; Eicosatetraenoyl-CoA; Glycerol 3-phosphate; Hydrogen Ion; LPA(18:3(9Z,12Z,15Z)/0:0); NAD; NADH; PA(18:3(9Z,12Z,15Z)/20:2(11Z,14Z)); Phosphate; TG(18:3(9Z,12Z,15Z)/20:2(11Z,14Z)/20:4(8Z,11Z,14Z,17Z)); Water; alpha-Linolenoyl-CoA

Pathway: De Novo Triacylglycerol Biosynthesis TG(18:3(9Z,12Z,15Z)/20:2(11Z,14Z)/20:4(8Z,11Z,14Z,17Z)) (SMP0067147, PW068157)